Cardiolipin Biosynthesis CL(i-14:0/i-16:0/a-21:0/i-15:0)[rac] (SMP0570191)

Organism: Bos taurus
Category: Metabolite Pathway / Metabolic
Propagated by homology from SMP0447542

Summary:
Cardiolipin (CL) is an important component of the inner mitochondrial membrane where it constitutes about 20% of the total lipid composition. It is essential for the optimal function of numerous enzymes that are involved in mitochondrial energy metabolism (Wikipedia). Cardiolipin biosynthesis occurs mainly in the mitochondria, but there also exists an alternative synthesis route for CDP-diacylglycerol that takes place in the endoplasmic reticulum. This second route may supplement this pathway. All membrane-localized enzymes are coloured dark green in the image. First, dihydroxyacetone phosphate (or glycerone phosphate) from glycolysis is used by the cytosolic enzyme glycerol-3-phosphate dehydrogenase [NAD(+)] to synthesize sn-glycerol 3-phosphate. Second, the mitochondrial outer membrane enzyme glycerol-3-phosphate acyltransferase esterifies an acyl-group to the sn-1 position of sn-glycerol 3-phosphate to form 1-acyl-sn-glycerol 3-phosphate (lysophosphatidic acid or LPA). Third, the enzyme 1-acyl-sn-glycerol-3-phosphate acyltransferase converts LPA into phosphatidic acid (PA or 1,2-diacyl-sn-glycerol 3-phosphate) by esterifying an acyl-group to the sn-2 position of the glycerol backbone. PA is then transferred to the inner mitochondrial membrane to continue cardiolipin synthesis. Fourth, magnesium-dependent phosphatidate cytidylyltransferase catalyzes the conversion of PA into CDP-diacylglycerol. Fifth, CDP-diacylglycerol--glycerol-3-phosphate 3-phosphatidyltransferase synthesizes phosphatidylglycerophosphate (PGP). Sixth, phosphatidylglycerophosphatase and protein-tyrosine phosphatase dephosphorylates PGP to form phosphatidylglycerol (PG). Last, cardiolipin synthase catalyzes the synthesis of cardiolipin by transferring a phosphatidyl group from a second CDP-diacylglycerol to PG. It requires a divalent metal cation cofactor.

Reactions among these elements:
1. Dihydroxyacetone phosphate + NADH => Glycerol 3-phosphate + NAD; enzyme: Glycerol-3-phosphate dehydrogenase [NAD(+)], cytoplasmic (GPD1)
2. Isotetradecanoyl-CoA + Glycerol 3-phosphate => Coenzyme A + LysoPA(i-14:0/0:0); enzyme: Glycerol-3-phosphate acyltransferase
3. LysoPA(i-14:0/0:0) + Isohexadecanoyl-CoA => PA(i-14:0/i-16:0) + Coenzyme A; enzyme: 1-Acyl-sn-glycerol-3-phosphate acyltransferase epsilon
4. Cytidine triphosphate + PA(i-14:0/i-16:0) => Pyrophosphate + CDP-DG(i-14:0/i-16:0); enzyme: Phosphatidate cytidylyltransferase 2
5. CDP-DG(i-14:0/i-16:0) + Glycerol 3-phosphate => PGP(i-14:0/i-16:0) + Cytidine monophosphate; enzyme: CDP-diacylglycerol--glycerol-3-phosphate 3-phosphatidyltransferase, mitochondrial

Proteins:
Glycerol-3-phosphate dehydrogenase [NAD(+)], cytoplasmic (GPD1, Q5EA88); Glycerol-3-phosphate dehydrogenase [NAD(+)], cytoplasmic (GPD1, Q2HJE6); Phosphatidate cytidylyltransferase 2 (CDS2, A0JNC1); CDP-diacylglycerol--glycerol-3-phosphate 3-phosphatidyltransferase, mitochondrial (PGS1, Q2KJ28); Glycerol-3-phosphate acyltransferase; 1-Acyl-sn-glycerol-3-phosphate acyltransferase epsilon; Phosphatidylglycerophosphatase and protein-tyrosine phosphatase 1; Cardiolipin synthase

Genes in the diagram:
GPAM, AGPAT4, PTPMT1, CRLS1

Metabolites:
CDP-DG(a-21:0/i-15:0); CDP-DG(i-14:0/i-16:0); Coenzyme A; Cytidine monophosphate; Cytidine triphosphate; Dihydroxyacetone phosphate; Glycerol 3-phosphate; Hydrogen Ion; Isohexadecanoyl-CoA; Isotetradecanoyl-CoA; LysoPA(i-14:0/0:0); NAD; NADH; PA(i-14:0/i-16:0); PG(16:0/16:0); PGP(i-14:0/i-16:0); Phosphate; Pyrophosphate; Water

References:
PMID 16305752, PMID 16276094, PMID 19393038